Fatty acid biosynthesis in Prevotella sp. CAG:755 (metagenomic species pangenome msp_0726)
Subsystem of Gut microbiome atlas model msp_0726, a genome-scale metabolic model of Prevotella sp. CAG:755 (metagenomic species pangenome msp_0726). It holds 32 reactions.
The model file names no subsystems; reactions are grouped by the subsystem or pathway that their identifiers have in BiGG, VMH, KEGG or MetaCyc, so a group may be only a fragment of its pathway.

1. Acetyl-CoA:carbon-dioxide ligase (ADP-forming), EC 6.4.1.2
   ATP + Acetyl-CoA + H2CO3 ⇌ ADP + Phosphate + H+ + Malonyl-CoA  (cytosol)

2. malonyl-ACP:[acyl-carrier-protein] transferase, EC 2.3.1.0, 2.3.1.39, 2.3.1.85, 2.3.1.86
   Malonyl-CoA + ACP ⇌ CoA + Malonyl-acyl-carrierprotein-  (cytosol)

3. Octanoyl-[acyl-carrier protein]:malonyl-[acyl-carrier-protein], EC 2.3.1.41, 2.3.1.85, 2.3.1.86, 2.3.1.179, 2.3.1.180
   H+ + Octanoyl-ACP + Malonyl-acyl-carrierprotein- → CO2 + 3-oxodecanoyl-acp + ACP  (cytosol)

4. (3R)-3-Hydroxydecanoyl-[acyl-carrier-protein]:NADP+ oxidoreductase, EC 1.1.1.100, 2.3.1.85, 2.3.1.86
   NADPH + H+ + 3-oxodecanoyl-acp → NADP + (R)-3-Hydroxydecanoyl-[acyl-carrier protein]  (cytosol)

5. (3R)-3-Hydroxybutanoyl-[acyl-carrier-protein] hydro-lyase, EC 2.3.1.85, 2.3.1.86, 4.2.1.58, 4.2.1.60, 4.2.1.61
   (R)-3-Hydroxydecanoyl-[acyl-carrier protein] ⇌ H2O + (2E)-Decenoyl-[acp]  (cytosol)

6. Tetradecanoyl-[acyl-carrier protein]:malonyl-[acyl-carrier-protein], EC 2.3.1.41, 2.3.1.85, 2.3.1.86, 2.3.1.179, 2.3.1.180
   H+ + Myristoyl-ACP + Malonyl-acyl-carrierprotein- → CO2 + 3-oxohexadecanoyl-acp + ACP  (cytosol)

7. (3R)-3-Hydroxypalmitoyl-[acyl-carrier-protein]:NADP+ oxidoreductase, EC 1.1.1.100, 2.3.1.85, 2.3.1.86
   NADPH + H+ + 3-oxohexadecanoyl-acp → NADP + R-3-hydroxypalmitoyl-acyl-carrierprotein-  (cytosol)

8. (3R)-3-Hydroxypalmitoyl-[acyl-carrier-protein] hydro-lyase, EC 2.3.1.85, 2.3.1.86, 4.2.1.61
   R-3-hydroxypalmitoyl-acyl-carrierprotein- ⇌ H2O + (2E)-Hexadecenoyl-[acp]  (cytosol)

9. dodecanoyl-[acyl-carrier-protein]:malonyl-[acyl-carrier-protein], EC 2.3.1.41, 2.3.1.85, 2.3.1.86, 2.3.1.179, 2.3.1.180
   H+ + Dodecanoyl-ACP + Malonyl-acyl-carrierprotein- → CO2 + 3-oxotetradecanoyl-acp + ACP  (cytosol)

10. (3R)-3-Hydroxytetradecanoyl-[acyl-carrier-protein]:NADP+, EC 1.1.1.100, 2.3.1.85, 2.3.1.86
   NADPH + H+ + 3-oxotetradecanoyl-acp → NADP + HMA  (cytosol)

11. (3R)-3-Hydroxypalmitoyl-[acyl-carrier-protein] hydro-lyase, EC 2.3.1.85, 2.3.1.86, 4.2.1.61
   HMA ⇌ H2O + (2E)-Tetradecenoyl-[acp]  (cytosol)

12. butyryl-[acyl-carrier protein]:malonyl-[acyl-carrier-protein], EC 2.3.1.41, 2.3.1.85, 2.3.1.86, 2.3.1.179, 2.3.1.180
   H+ + Butyryl-ACP + Malonyl-acyl-carrierprotein- → CO2 + 3-Oxohexanoyl-[acp] + ACP  (cytosol)

13. (3R)-3-Hydroxyhexanoyl-[acyl-carrier-protein]:NADP+ oxidoreductase, EC 1.1.1.100, 2.3.1.85, 2.3.1.86
   NADPH + H+ + 3-Oxohexanoyl-[acp] → NADP + D-3-Hydroxyhexanoyl-[acp]  (cytosol)

14. (3R)-3-Hydroxybutanoyl-[acyl-carrier-protein] hydro-lyase, EC 2.3.1.85, 2.3.1.86, 4.2.1.58
   D-3-Hydroxyhexanoyl-[acp] ⇌ H2O + (2E)-Hexenoyl-[acp]  (cytosol)

15. Acyl-[acyl-carrier-protein]:malonyl-[acyl-carrier-protein], EC 2.3.1.41, 2.3.1.85, 2.3.1.86, 2.3.1.179, 2.3.1.180
   H+ + Malonyl-acyl-carrierprotein- + Acetyl-ACP → CO2 + Acetoacetyl-ACP + ACP  (cytosol)

16. (3R)-3-Hydroxybutanoyl-[acyl-carrier protein]:NADP+ oxidoreductase, EC 1.1.1.100, 2.3.1.85, 2.3.1.86
   NADP + (R)-3-Hydroxybutanoyl-[acyl-carrier protein] ⇌ NADPH + H+ + Acetoacetyl-ACP  (cytosol)

17. Decanoyl-[acyl-carrier protein]:malonyl-[acyl-carrier-protein], EC 2.3.1.41, 2.3.1.85, 2.3.1.86, 2.3.1.179, 2.3.1.180
   H+ + Decanoyl-ACP + Malonyl-acyl-carrierprotein- → CO2 + 3-oxododecanoyl-acp + ACP  (cytosol)

18. (3R)-3-Hydroxydodecanoyl-[acyl-carrier-protein]:NADP+ oxidoreductase, EC 1.1.1.100, 2.3.1.85, 2.3.1.86
   NADPH + H+ + 3-oxododecanoyl-acp → NADP + D-3-Hydroxydodecanoyl-[acp]  (cytosol)

19. (3R)-3-Hydroxybutanoyl-[acyl-carrier-protein] hydro-lyase, EC 2.3.1.85, 2.3.1.86, 4.2.1.58, 4.2.1.60, 4.2.1.61
   D-3-Hydroxydodecanoyl-[acp] ⇌ H2O + (2E)-Dodecenoyl-[acp]  (cytosol)

20. hexanoyl-[acyl-carrier protein]:malonyl-[acyl-carrier-protein], EC 2.3.1.41, 2.3.1.85, 2.3.1.86, 2.3.1.179, 2.3.1.180
   H+ + Hexanoyl-ACP + Malonyl-acyl-carrierprotein- → CO2 + 3-oxooctanoyl-acp + ACP  (cytosol)

21. (3R)-3-Hydroxyoctanoyl-[acyl-carrier-protein]:NADP+ oxidoreductase, EC 1.1.1.100, 2.3.1.85, 2.3.1.86
   NADPH + H+ + 3-oxooctanoyl-acp → NADP + (R)-3-Hydroxyoctanoyl-[acyl-carrier protein]  (cytosol)

22. (3R)-3-Hydroxybutanoyl-[acyl-carrier-protein] hydro-lyase, EC 2.3.1.85, 2.3.1.86, 4.2.1.58, 4.2.1.59, 4.2.1.61
   (R)-3-Hydroxyoctanoyl-[acyl-carrier protein] ⇌ H2O + (2E)-Octenoyl-[acp]  (cytosol)

23. (3R)-3-Hydroxybutanoyl-[acyl-carrier-protein] hydro-lyase, EC 4.2.1.58
   (R)-3-Hydroxybutanoyl-[acyl-carrier protein] ⇌ H2O + But-2-enoyl-[acyl-carrier protein]  (cytosol)

24. Oleoyl-[acyl-carrier-protein] hydrolase, EC 2.3.1.85, 3.1.2.14
   H2O + hexadecanoyl-acp → H+ + Palmitate + ACP  (cytosol)

25. Palmitate:CoA ligase (AMP-forming), EC 6.2.1.3
   ATP + CoA + H+ + Palmitate → PPi + AMP + Palmitoyl-CoA  (cytosol)

26. Oleoyl-[acyl-carrier-protein] hydrolase, EC 3.1.2.14
   H2O + Octadecenoyl-ACP → H+ + Oleate + ACP  (cytosol)

27. Dodecanoyl-[acyl-carrier-protein] hydrolase, EC 3.1.2.21, 3.1.2.14
   H2O + Dodecanoyl-ACP → H+ + ddca + ACP  (cytosol)

28. 3oxoacyl-acp reductase (c18:0), EC 1.1.1.100
   NADPH + H+ + 3-Oxostearoyl-[acp] → NADP + 3-Hydroxystearoyl-[acp]  (cytosol)

29. fatty-acyl-ACP hydrolase, EC 3.1.2.14, 3.1.2.-
   H2O + Decanoyl-ACP → H+ + Decanoate + ACP  (cytosol)

30. fatty-acyl-ACP hydrolase, EC 3.1.2.14
   H2O + Myristoyl-ACP → H+ + Myristic acid + ACP  (cytosol)

31. fatty-acyl-ACP hydrolase, EC 3.1.2.14, 3.1.2.-
   H2O + Octanoyl-ACP → H+ + octanoate + ACP  (cytosol)

32. fatty-acyl-ACP hydrolase, EC 3.1.2.14
   H2O + Octadecanoyl-ACP → H+ + ocdca + ACP  (cytosol)